Nicotinate and nicotinamide metabolism in Gardnerella vaginalis HMP9231
Subsystem of 1009464.3 (emmamglass/Gardnerella_Pangenome), a genome-scale metabolic model of Gardnerella vaginalis HMP9231. It holds 10 reactions and 13 genes.
The model file names no subsystems; reactions are grouped by the subsystem or pathway that their identifiers have in BiGG, VMH, KEGG or MetaCyc, so a group may be only a fragment of its pathway.
Gene identifiers with a prefix, such as bih:BIP78_1623, appear to be sequence matches in KEGG and can belong to other species.

1. Nicotinamide ribonucleotide phosphohydrolase (rxn30860_c), EC 3.1.3.5
   Nicotinamide ribonucleotide + H2O <-> N-Ribosylnicotinamide + Phosphate  (cytosol)
   Genes: bih:BIP78_1623

2. N-ribosylnicotinamide ribohydrolase (rxn15165_c), EC 3.2.2.-, 3.2.2.1
   H2O + N-Ribosylnicotinamide -> Nicotinamide + beta-D-Ribofuranose + H+  (cytosol)
   Genes: gvh:HMPREF9231_0670 or gvh:HMPREF9231_1032 or gvg:HMPREF0421_21146 or tta:Theth_1215

3. Nicotinamidase (rxn38280_c), EC 3.5.1.19, 3.5.1.4
   H2O + Nicotinamide <-> NH3 + Niacin  (cytosol)
   Genes: tep:TepRe1_1603

4. Nicotinate Phosphoribosyltransferase (rxn31946_c), EC 2.4.2.11
   PPi + Nicotinate ribonucleotide <-> PRPP + Niacin  (cytosol)
   Genes: aaxa:NCTC10138_01451 or gvh:HMPREF9231_0401

5. Atp:Nicotinamide-Nucleotide Adenylyltransferase, Nucleus (rxn35311_c), EC 2.7.7.1, 2.7.7.18
   ATP + Nicotinamide ribonucleotide <-> NAD + PPi  (cytosol)
   Genes: gvh:HMPREF9231_0707 or mul:MUL_3692

6. Rxnbwi-19.X (rxn38696_c), EC 2.7.1.23
   ATP + NAD <-> NADP + ADP + H+  (cytosol)
   Genes: gvg:HMPREF0421_20594

7. Nicotinamide-D-ribonucleotide amidohydrolase (rxn01669_c), EC 3.5.1.42
   H2O + Nicotinamide ribonucleotide <-> NH3 + Nicotinate ribonucleotide  (cytosol)
   Genes: gvg:HMPREF0421_20869

8. Nicotinate D-ribonucleotide phosphohydrolase (rxn02400_c), EC 3.1.3.5
   Nicotinate ribonucleotide + H2O -> Nicotinate D-ribonucleoside + Phosphate  (cytosol)
   Genes: bih:BIP78_1623

9. Atp:Nicotinamide-Nucleotide Adenylyltransferase, Nucleus (rxn35310_c), EC 2.7.7.1, 2.7.7.18
   ATP + Nicotinate ribonucleotide -> Deamido-NAD + PPi  (cytosol)
   Genes: gvh:HMPREF9231_0707 or mul:MUL_3692

10. Nad(+) Synthase (Glutamine-Hydrolysing) (rxn33083_c), EC 6.3.5.1
   H2O + ATP + L-Glutamine + Deamido-NAD -> NAD + PPi + AMP + L-Glutamate + 2 H+  (cytosol)
   Genes: gvh:HMPREF9231_0920

Genes: bih:BIP78_1623, gvh:HMPREF9231_0670, gvh:HMPREF9231_1032, gvg:HMPREF0421_21146, tta:Theth_1215, gvh:HMPREF9231_0707, mul:MUL_3692, aaxa:NCTC10138_01451, gvh:HMPREF9231_0401, gvh:HMPREF9231_0920, gvg:HMPREF0421_20594, gvg:HMPREF0421_20869, tep:TepRe1_1603